Fatty acid biosynthesis in Gardnerella vaginalis
Subsystem of 2702.335 (emmamglass/bacterialvaginosis_interactions), a genome-scale metabolic model of Gardnerella vaginalis. It holds 34 reactions and 6 genes.
The model file names no subsystems; reactions are grouped by the subsystem or pathway that their identifiers have in BiGG, VMH, KEGG or MetaCyc, so a group may be only a fragment of its pathway.
Gene identifiers with a prefix, such as gva:HMPREF0424_1199, appear to be sequence matches in KEGG and can belong to other species.

- ATP + Acetyl-CoA + H2CO3 -> Malonyl-CoA + ADP + Phosphate + H+ in the cytosol. ACCOACr (EC 6.4.1.2), encoded by gva:HMPREF0424_1199.
- H+ + Malonyl-CoA + ACP <-> CoA + Malonyl-acyl-carrierprotein- in the cytosol. FabD (EC 2.3.1.39, 2.3.1.85, 2.3.1.86), encoded by gva:HMPREF0424_1197.
- Myristoyl-ACP + Malonyl-acyl-carrierprotein- <-> 3-oxohexadecanoyl-acp + CO2 + ACP in the cytosol. 3-oxoacyl-[acyl-carrier-protein] synthase (EC 2.3.1.179, 2.3.1.180, 2.3.1.41), encoded by gva:HMPREF0424_1197.
- R-3-hydroxypalmitoyl-acyl-carrierprotein- + NADP + 2 H+ <-> NADPH + 3-oxohexadecanoyl-acp in the cytosol. (3R)-3-Hydroxypalmitoyl-[acyl-carrier-protein]:NADP+ oxidoreductase (EC 1.1.1.100, 2.3.1.85, 2.3.1.86), encoded by gva:HMPREF0424_1197.
- Acetyl-ACP + Malonyl-acyl-carrierprotein- <-> Acetoacetyl-ACP + CO2 + ACP in the cytosol. Acetoacetyl-[Acyl-Carrier Protein] Synthase (EC 2.3.1.179, 2.3.1.180, 2.3.1.41), encoded by gva:HMPREF0424_1197.
- (R)-3-Hydroxybutanoyl-[acyl-carrier protein] + NADP <-> NADPH + Acetoacetyl-ACP in the cytosol. (3R)-3-Hydroxybutanoyl-[acyl-carrier protein]:NADP+ oxidoreductase (EC 1.1.1.100, 2.3.1.85, 2.3.1.86), encoded by gva:HMPREF0424_1197.
- hexadecanoyl-acp + H+ + Malonyl-acyl-carrierprotein- <-> 3-Oxostearoyl-[acp] + CO2 + ACP in the cytosol. 3-Oxoacyl-[Acyl-Carrier-Protein] Synthase Homolog (EC 2.3.1.-, 2.3.1.179, 2.3.1.41), encoded by gva:HMPREF0424_1197.
- Dodecanoyl-ACP + Malonyl-acyl-carrierprotein- <-> CO2 + 3-oxotetradecanoyl-acp + ACP in the cytosol. Beta-Ketoacyl-Acp Synthetase (EC 2.3.1.179, 2.3.1.180, 2.3.1.41), encoded by gva:HMPREF0424_1197.
- HMA + NADP <-> 3-oxotetradecanoyl-acp + NADPH in the cytosol. 3-Oxo-Meristoyl-[Acyl-Carrier Protein] Reductase (EC 1.1.1.100, 2.3.1.85, 2.3.1.86), encoded by gva:HMPREF0424_1197.
- Decanoyl-ACP + Malonyl-acyl-carrierprotein- <-> CO2 + 3-oxododecanoyl-acp + ACP in the cytosol. 3-oxo-dodecanoyl-[acyl-carrier protein] synthase (EC 2.3.1.179, 2.3.1.180, 2.3.1.41), encoded by gva:HMPREF0424_1197.
- D-3-Hydroxydodecanoyl-[acp] + NADP <-> 3-oxododecanoyl-acp + NADPH in the cytosol. 3-Oxo-Dodecanoyl-[Acyl-Carrier Protein] Reductase (EC 1.1.1.100, 2.3.1.85, 2.3.1.86), encoded by gva:HMPREF0424_1197.
- Octanoyl-ACP + Malonyl-acyl-carrierprotein- <-> 3-oxodecanoyl-acp + CO2 + ACP in the cytosol. 3-oxo-decanoyl-[acyl-carrier protein] synthase (EC 2.3.1.179, 2.3.1.180, 2.3.1.41), encoded by gva:HMPREF0424_1197.
- (R)-3-Hydroxydecanoyl-[acyl-carrier protein] + NADP <-> NADPH + H+ + 3-oxodecanoyl-acp in the cytosol. (3R)-3-Hydroxydecanoyl-[acyl-carrier-protein]:NADP+ oxidoreductase (EC 1.1.1.100, 2.3.1.85, 2.3.1.86), encoded by gva:HMPREF0424_1197.
- Acetyl-CoA + ACP <-> CoA + Acetyl-ACP in the cytosol. 3-oxoacyl-[acyl-carrier-protein] synthase III, beta-ketoacyl-ACP synthase III / 3-ketoacyl-acyl carrier protein synthase III (KAS III) (EC 2.3.1.179, 2.3.1.180, 2.3.1.38), encoded by gva:HMPREF0424_1197.
- Butyryl-ACP + Malonyl-acyl-carrierprotein- <-> 3-Oxohexanoyl-[acp] + CO2 + ACP in the cytosol. 3-oxo-hexanoyl-[acyl-carrier protein] synthase (EC 2.3.1.179, 2.3.1.180, 2.3.1.41), encoded by gva:HMPREF0424_1197.
- NADP + D-3-Hydroxyhexanoyl-[acp] <-> NADPH + 3-Oxohexanoyl-[acp] in the cytosol. 3-Hydroxyhexanoyl-[Acyl-Carrier Protein] Reductase (EC 1.1.1.100, 2.3.1.85, 2.3.1.86), encoded by gva:HMPREF0424_1197.
- H+ + Hexanoyl-ACP + Malonyl-acyl-carrierprotein- <-> CO2 + 3-oxooctanoyl-acp + ACP in the cytosol. 3-oxo-octanoyl-[acyl-carrier protein] synthase (EC 2.3.1.179, 2.3.1.180, 2.3.1.41), encoded by gva:HMPREF0424_1197.
- (R)-3-Hydroxyoctanoyl-[acyl-carrier protein] + NADP <-> 3-oxooctanoyl-acp + NADPH + H+ in the cytosol. (3R)-3-Hydroxyoctanoyl-[acyl-carrier-protein]:NADP+ oxidoreductase (EC 1.1.1.100, 2.3.1.85, 2.3.1.86), encoded by gva:HMPREF0424_1197.
- CoA + H+ + hexadecanoyl-acp <-> Palmitoyl-CoA + ACP in the cytosol. [Acyl-Carrier-Protein] Acetyltransferase, no gene assigned.
- Palmitate + ATP + CoA -> Palmitoyl-CoA + PPi + AMP + H+ in the cytosol. Acyl-Coenzyme A Ligase (EC 6.2.1.3), encoded by gva:HMPREF0424_0812 or gva:HMPREF0424_0860 or gva:HMPREF0424_0949.
- Dodecanoyl-ACP + NAD <-> (2E)-Dodecenoyl-[acp] + NADH + 2 H+ in the cytosol. Trans Dodec-2-Enoyl-[Acp] Reductase (EC 1.3.1.9, 2.3.1.86), encoded by gva:HMPREF0424_1197 or sgy:Sgly_3035.
- D-3-Hydroxydodecanoyl-[acp] <-> H2O + (2E)-Dodecenoyl-[acp] in the cytosol. Fatty-Acid Synthase (EC 2.3.1.85, 2.3.1.86, 4.2.1.58), encoded by gva:HMPREF0424_1197.
- Decanoyl-ACP + NAD <-> (2E)-Decenoyl-[acp] + NADH + 2 H+ in the cytosol. 2enoyl-acp reductase (c10:0) (EC 1.3.1.9, 2.3.1.86), encoded by gva:HMPREF0424_1197 or sgy:Sgly_3035.
- (R)-3-Hydroxydecanoyl-[acyl-carrier protein] <-> H2O + H+ + (2E)-Decenoyl-[acp] in the cytosol. Fatty-Acid Synthase (EC 2.3.1.85, 2.3.1.86, 4.2.1.58), encoded by gva:HMPREF0424_1197.
- (R)-3-Hydroxyoctanoyl-[acyl-carrier protein] <-> (2E)-Octenoyl-[acp] + H2O in the cytosol. Fatty-Acid Synthase (EC 2.3.1.85, 2.3.1.86, 4.2.1.58), encoded by gva:HMPREF0424_1197.
- Octanoyl-ACP + NAD <-> NADH + H+ + (2E)-Octenoyl-[acp] in the cytosol. Trans Oct-2-Enoyl-[Acp] Reductase (EC 1.3.1.9, 2.3.1.86), encoded by gva:HMPREF0424_1197 or sgy:Sgly_3035.
- HMA <-> (2E)-Tetradecenoyl-[acp] + H2O in the cytosol. Fatty-Acid Synthase (EC 2.3.1.85, 2.3.1.86, 4.2.1.59), encoded by gva:HMPREF0424_1197.
- NAD + Myristoyl-ACP <-> NADH + 2 H+ + (2E)-Tetradecenoyl-[acp] in the cytosol. C-acyltransferase(decarboxylating, oxoacyl- and enoyl-reducing) (EC 1.3.1.9, 2.3.1.86), encoded by gva:HMPREF0424_1197 or sgy:Sgly_3035.
- NAD + hexadecanoyl-acp <-> (2E)-Hexadecenoyl-[acp] + NADH + H+ in the cytosol. 2enoyl-acp reductase (c16:0) (EC 1.3.1.9, 2.3.1.86), encoded by gva:HMPREF0424_1197 or sgy:Sgly_3035.
- 2 H+ + R-3-hydroxypalmitoyl-acyl-carrierprotein- <-> H2O + (2E)-Hexadecenoyl-[acp] in the cytosol. Fatty-Acid Synthase (EC 2.3.1.85, 2.3.1.86, 4.2.1.61), encoded by gva:HMPREF0424_1197.
- Hexanoyl-ACP + NAD <-> (2E)-Hexenoyl-[acp] + NADH + H+ in the cytosol. Trans Hex-2-Enoyl-[Acp]-Reductase (EC 1.3.1.9, 2.3.1.86), encoded by gva:HMPREF0424_1197 or sgy:Sgly_3035.
- D-3-Hydroxyhexanoyl-[acp] <-> H2O + (2E)-Hexenoyl-[acp] in the cytosol. Fatty-Acid Synthase (EC 2.3.1.85, 2.3.1.86, 4.2.1.58), encoded by gva:HMPREF0424_1197.
- Butyryl-ACP + NAD <-> But-2-enoyl-[acyl-carrier protein] + NADH + 2 H+ in the cytosol. 2enoyl-acp reductase (c4:0) (EC 1.3.1.9, 2.3.1.86), encoded by gva:HMPREF0424_1197 or sgy:Sgly_3035.
- (R)-3-Hydroxybutanoyl-[acyl-carrier protein] <-> H2O + But-2-enoyl-[acyl-carrier protein] in the cytosol. Crotonoyl-[Acyl-Carrier-Protein] Hydratase (EC 4.2.1.58), encoded by gva:HMPREF0424_1197.